One subsystem of MegaModel for ASV00008 from 14 GCFs (ModelSEED/ProjectNotebooks), a genome-scale metabolic model of an organism or community that the file does not name: 3 reactions and 2 genes.
The model file names no subsystems; reactions are grouped by the subsystem or pathway that their identifiers have in BiGG, VMH, KEGG or MetaCyc, so a group may be only a fragment of its pathway.

- Chloramphenicol + H+ + NADPH ⇌ Nitrosochloramphenicol + H2O + NADP+ in the cytosol. Chloramphenicol Microbiota nitroreduction, encoded by 575604.3.111.peg or 575604.3.516.peg.
- Clonazepam + 3 H+ + 3 NADPH ⇌ 7-Aminoclonazepam + 2 H2O + 3 NADP+ in the cytosol. Clonazepam Microbiota nitroreduction, encoded by 575604.3.111.peg or 575604.3.516.peg.
- Nitrazepam, Benzalin, Neozepam + 3 H+ + 3 NADPH ⇌ 7-Amino Nitrozepam + 2 H2O + 3 NADP+ in the cytosol. Nitrazepam Microbiota nitroreduction, encoded by 575604.3.111.peg or 575604.3.516.peg.

Subsystem: Drug metabolism